AGORA2 Acinetobacter lwoffii CIP 70 31: N-glycan degradation
Organism: Acinetobacter lwoffii CIP 70 31
4 reactions and 4 genes.

1. CMP-N-acetylneuraminate:alpha-N-acetylneuraminyl-2,3-beta-D-galactoside alpha-2,8-N-acetylneuraminyltransferase
   CMP-N-acetyl-beta-neuraminate(2-) + alpha-N-acetylneuraminosyl-(2->3)-beta-D-galactosyl-(1->4)-beta-D-glucosylceramide(1-) ⇌ CMP + GD3 + proton  (cytosol)
   Genes: F924_RS14255

2. CMP-N-acetylneuraminate:alpha-N-acetylneuraminyl-2,3-beta-D-galactoside alpha-2,8-N-acetylneuraminyltransferase
   alpha-N-Acetylneuraminyl-2,3-beta-D-galactosyl-R + CMP-N-acetyl-beta-neuraminate(2-) ⇌ alpha-N-Acetylneuraminyl-2,8-alpha-N-acetylneuraminyl-2,3-beta-D- galactosyl-R + CMP + proton  (cytosol)
   Genes: F924_RS14255

3. beta-L-galactose-1-phosphate phosphohydrolase
   D-galactopyranose 1-phosphate + Water ⇌ L-Galactose + hydrogenphosphate  (cytosol)
   Genes: WP_005104713.1

4. UDP-alpha-D-galactose:D-galactosyl-(1->4)-beta-D-glucosyl-R 3-beta-galactosyltransferase
   D-Galactosyl-1,4-beta-D-glucosyl-R + UDP-D-galactose(2-) ⇌ D-Galactosyl-1,3-beta-D-galactosyl-1,4-beta-D-glucosyl-R + proton + UDP  (cytosol)
   Genes: WP_005100117.1 or F924_RS00510

Genes: F924_RS14255, WP_005104713.1, WP_005100117.1, F924_RS00510